2702.438 (emmamglass/bacterialvaginosis_interactions): Starch and sucrose metabolism
Organism: Gardnerella vaginalis
13 reactions and 18 genes.
The model file names no subsystems; reactions are grouped by the subsystem or pathway that their identifiers have in BiGG, VMH, KEGG or MetaCyc, so a group may be only a fragment of its pathway.
Identifiers like gvh:HMPREF9231_0237 are KEGG genes, often of other species, which seem to stand in for this genome's matching genes.

1. 1,4-alpha-D-Glucan:orthophosphate alpha-D-glucosyltransferase (rxn31426_c), EC 2.4.1.1
   Glucose-1-phosphate + Amylose <-> Phosphate + Starch  (cytosol)
   Genes: gvh:HMPREF9231_0237 or gvg:HMPREF0421_21227 or ppac:PAP_09225 or gvg:HMPREF0421_20237 or gvh:HMPREF9231_0024 or gvh:HMPREF9231_1311

2. Isomaltose 6-alpha-D-glucanohydrolase (rxn15233_c), EC 3.2.1.10
   Brachiose + H2O <-> beta-D-Glucose + ALPHA-D-GLUCOSE  (cytosol)
   Genes: gvg:HMPREF0421_20204

3. Cellobiose Glucohydrolase (rxn33580_c), EC 3.2.1.21
   CELB + H2O <-> 2 beta-D-Glucose  (cytosol)
   Genes: noa:BKM31_32915 or now:GBF35_11770

4. Maltose:phosphate 1-beta-D-glucosyltransferase (rxn15222_c), EC 2.4.1.8
   beta-D-Glucose 1-phosphate + ALPHA-D-GLUCOSE -> Maltose + Phosphate  (cytosol)
   Genes: cale:FDN13_04460

5. maltose glucohydrolase (rxn32595_c), EC 3.2.1.20
   H2O + Maltose <-> 2 ALPHA-D-GLUCOSE  (cytosol)
   Genes: aft:BBF96_01660 or ane:AN27039_2097 or bfr:BF1397

6. R06088 (rxn28256_c), EC 3.2.1.20, 3.2.1.26, 3.2.1.48
   H2O + Sucrose <-> ALPHA-D-GLUCOSE + FRUCTOSE  (cytosol)
   Genes: aft:BBF96_01660 or ane:AN27039_2097 or bfr:BF1397

7. Hexokinase (rxn38344_c), EC 2.7.1.1, 2.7.1.4
   FRUCTOSE + ATP <-> ADP + H+ + 6-O-phosphonato-beta-D-fructofuranose  (cytosol)
   Genes: gvh:HMPREF9231_0350

8. Maltose alpha-D-glucosylmutase (rxn15226_c), EC 5.4.99.16
   Maltose <-> TRHL  (cytosol)
   Genes: gvh:HMPREF9231_1307

9. beta-D-Glucose 1-phosphate 1,6-phosphomutase (rxn01967_c), EC 5.4.2.6
   beta-D-Glucose 1-phosphate <-> beta-D-Glucose 6-phosphate  (cytosol)
   Genes: mbu:Mbur_1556 or aarg:Aargi30884_05980 or gvg:HMPREF0421_21248

10. D-Glucoside glucohydrolase (rxn06403_c), EC 3.2.1.21
   D-Glucoside + H2O <-> ROH + D-Glucose  (cytosol)
   Genes: noa:BKM31_32915 or now:GBF35_11770

11. 1,4-beta-D-Glucan glucohydrolase (rxn02696_c), EC 3.2.1.74
   Cellopentaose + H2O <-> Cellotetraose + D-Glucose  (cytosol)

12. 1,4-beta-D-Glucan glucohydrolase (rxn03488_c), EC 3.2.1.74
   Cellohexaose + H2O <-> D-Glucose + Cellopentaose  (cytosol)

13. 1,4-beta-D-Glucan glucohydrolase (rxn03487_c), EC 3.2.1.74
   Celloheptaose + H2O <-> Cellohexaose + D-Glucose  (cytosol)